Path2Models BMID000000142400: One carbon pool by folate
Organism: Enterococcus casseliflavus EC20
19 reactions and 9 genes.
The model assigns no subsystems; reactions are grouped by the KEGG pathway of their KEGG reaction, so a group may be only a fragment of its pathway. Arrows are two-way because the pipeline did not curate directions.

reaction | equation | compartment | EC | gene rule | PMID
MNXR5095_i: 5,10-Methylenetetrahydrofolate:dUMP C-methyltransferase | (6R)-5,10-methylenetetrahydrofolate + dUMP <-> dTMP + dihydrofolate(2-) | intracellular | 2.1.1.45 | ECBG_01935 | -
MNXR14705_i: 5,6,7,8-tetrahydrofolate:NAD+ oxidoreductase | H(+) + NADH(2-) + dihydrofolate(2-) <-> (6S)-5,6,7,8-tetrahydrofolate + NAD(+) | intracellular | 1.5.1.3 | ECBG_01937 | -
MNXR14999_i: dihydrofolate:NAD+ oxidoreductase | H(+) + NADH(2-) + folate <-> dihydrofolate(2-) + NAD(+) | intracellular | 1.5.1.3 | ECBG_01937 | -
MNXR1561_i: 5,6,7,8-tetrahydrofolate:NADP+ oxidoreductase | H(+) + dihydrofolate(2-) + NADPH <-> NADP(+) + (6S)-5,6,7,8-tetrahydrofolate | intracellular | 1.5.1.3 | ECBG_01937 | -
MNXR2269_i: dihydrofolate:NADP+ oxidoreductase | H(+) + NADPH + folate <-> dihydrofolate(2-) + NADP(+) | intracellular | 1.5.1.3 | ECBG_01937 | -
MNXR3642_i: 5,10-methylenetetrahydrofolate:NADP+ oxidoreductase | (6R)-5,10-methylenetetrahydrofolate + NADP(+) <-> (6R)-5,10-methenyltetrahydrofolate + NADPH | intracellular | 1.5.1.5 | ECBG_00650 | -
MNXR15637_i: R04326 | H2O + N(1)-(5-phospho-D-ribosyl)glycinamide(1-) + (6R)-5,10-methenyltetrahydrofolate <-> 2 H(+) + N(2)-formyl-N(1)-(5-phospho-D-ribosyl)glycinamide(2-) + (6S)-5,6,7,8-tetrahydrofolate | intracellular | 2.1.2.2 | ECBG_02150 | -
MNXR2551_i: 10-Formyltetrahydrofolate:5'-phosphoribosylglycinamide formyltransferase | H(+) + N(2)-formyl-N(1)-(5-phospho-D-ribosyl)glycinamide(2-) + (6S)-5,6,7,8-tetrahydrofolate <-> 10-formyltetrahydrofolate(2-) + N(1)-(5-phospho-D-ribosyl)glycinamide(1-) | intracellular | 2.1.2.2 | ECBG_02150 or ECBG_01000 or ECBG_02151 | -
MNXR588_i: 10-Formyltetrahydrofolate:5'-phosphoribosyl-5-amino-4-imidazolecarboxamide formyltransferase | 10-formyltetrahydrofolate(2-) + 5-amino-1-(5-phospho-D-ribosyl)imidazole-4-carboxamide(2-) <-> 5-formamido-1-(5-phospho-D-ribosyl)imidazole-4-carboxamide(2-) + (6S)-5,6,7,8-tetrahydrofolate | intracellular | 2.1.2.3 | ECBG_02151 or ECBG_01000 or ECBG_02150 | -
MNXR2619_i: 5,10-Methylenetetrahydrofolate:glycine hydroxymethyltransferase | (6R)-5,10-methylenetetrahydrofolate + H2O + glycine <-> L-serine + (6S)-5,6,7,8-tetrahydrofolate | intracellular | 2.1.2.1 | ECBG_02359 | -
MNXR55425_i: 10-Formyltetrahydrofolate:L-methionyl-tRNA N-formyltransferase | (6S)-5,6,7,8-tetrahydrofolate + N-formylmethionyl-tRNA(fMet) <-> 10-formyltetrahydrofolate(2-) + Met-tRNA(Met) | intracellular | 2.1.2.9 | ECBG_02990 | -
MNXR3641_i: 5,10-Methenyltetrahydrofolate 5-hydrolase (decyclizing) | H2O + (6R)-5,10-methenyltetrahydrofolate <-> H(+) + 10-formyltetrahydrofolate(2-) | intracellular | 3.5.4.9, 6.3.4.3 | ECBG_00650 | -
MNXR2319_i: Formate:tetrahydrofolate ligase (ADP-forming) | ATP + formate + (6S)-5,6,7,8-tetrahydrofolate <-> 10-formyltetrahydrofolate(2-) + ADP + phosphate | intracellular | 3.5.4.9, 6.3.4.3 | ECBG_01000 or ECBG_02150 or ECBG_02151 | -
MNXR14706_i: 5,6,7,8-tetrahydrofolate:NAD+ oxidoreductase | 2 H(+) + 2 NADH(2-) + folate <-> (6S)-5,6,7,8-tetrahydrofolate + 2 NAD(+) | intracellular | 1.5.1.3 | ECBG_01937 | -
MNXR3643_i: 5,10-methylenetetrahydrofolate:NAD+ oxidoreductase | (6R)-5,10-methylenetetrahydrofolate + NAD(+) <-> NADH(2-) + (6R)-5,10-methenyltetrahydrofolate | intracellular | 1.5.1.15, 1.5.1.5 | ECBG_00650 | -
MNXR55443_i: 5-Formyltetrahydrofolate cyclo-ligase (ADP-forming) | H(+) + ATP + 5-Formyltetrahydrofolate <-> H(+) + (6R)-5,10-methenyltetrahydrofolate + ADP + phosphate | intracellular | 6.3.3.2 | ECBG_01849 | -
MNXR14707_i: 5,6,7,8-tetrahydrofolate:NADP+ oxidoreductase | 2 H(+) + 2 NADPH + folate <-> 2 NADP(+) + (6S)-5,6,7,8-tetrahydrofolate | intracellular | 1.5.1.3 | ECBG_01937 | -
MNXR14750_i: 5,10-Methylenetetrahydrofolate:D-alanine 2-hydroxymethyltransferase | D-alanine zwitterion + (6R)-5,10-methylenetetrahydrofolate + H2O <-> 2-methylserine zwitterion + (6S)-5,6,7,8-tetrahydrofolate | intracellular | 2.1.2.7 | ECBG_02359 | -
MNXR55550_i: S-aminomethyldihydrolipoylprotein:(6S)-tetrahydrofolate aminomethyltransferase (ammonia-forming) | NH4(+) + dihydrolipoylprotein + (6R)-5,10-methylenetetrahydrofolate <-> (6S)-5,6,7,8-tetrahydrofolate + S(8)-aminomethyldihydrolipoylprotein | intracellular | 2.1.2.10 | ECBG_02359 | -

Genes: ECBG_02150, ECBG_01000, ECBG_02151, ECBG_01935, ECBG_02359, ECBG_01937, ECBG_00650, ECBG_01849, ECBG_02990